Pathway: Bacterial secretion system - Cellulophaga lytica DSM 7489
KEGG pathway cly03070
Organism: Cellulophaga lytica DSM 7489 (Prokaryotes > Bacteria > Bacteroidota > Cellulophaga)
The steps and any description are KEGG's general ones. This genome's genes are matched to them by orthology.
Class: Environmental Information Processing > Membrane transport

Genes:
* Celly_1174: outer membrane efflux protein [K12340]
* Celly_1680: outer membrane efflux protein [K12340]
* Celly_1894: outer membrane efflux protein [K12340]
* Celly_2295: protein-export membrane protein SecD [K12257]
* Celly_0530: preprotein translocase, SecE subunit [K03073]
* Celly_0768: preprotein translocase, SecG subunit [K03075]
* Celly_2166: preprotein translocase, SecY subunit [K03076]
* Celly_0127: preprotein translocase, YajC subunit [K03210]
* Celly_0219: Membrane protein oxaA [K03217]
* Celly_0043: Protein translocase subunit secA [K03070; EC 7.4.2.8]
* Celly_0478: signal recognition particle-docking protein FtsY [K03110]
* Celly_2185: signal recognition particle protein [K03106; EC 3.6.5.4]
* Celly_0600: sec-independent translocation protein mttA/Hcf106 [K03116]
* Celly_1345: twin-arginine translocation protein, TatA/E family subunit [K03116]
* Celly_0032: Sec-independent protein translocase, TatC subunit [K03118]
